Exchange and demand reactions in an organism or community that the file does not name
Subsystem of PS_utrecht_gapfilled_RCH2-larabinose (NJPBioInfoProjects/bf768_final_project_psimiae_database), a genome-scale metabolic model of an organism or community that the file does not name. It holds 78 reactions.

Boundary reactions, cytosol, enters the system: RNA transcription.

Boundary reactions, extracellular space, both ways: Niacin; H+; Cytosine; Citrate; Nitrate; BIOT; L-Arginine; Arsenite; Mg; Co2+; H2O; D-Fructose; D-Methionine; O2; Sucrose; NH3; Myristic acid; Cl-; L-Cysteine; CO2; L-Tryptophan; L-Phenylalanine; K+; Acetate; L-methionine R-oxide; Na+; L-Leucine; Spermidine; L-Glutamine; Fe-enterochlin; Methanol; Palmitate; 2-Oxoglutarate; Uracil; Mn2+; Zn2+; L-Alanine; fe3; Thiamin; Allantoin; Pyridoxal; L-Proline; L-Arabinose; L-Valine; L-Lactate; S-Adenosyl-L-methionine; Heme; ABEE; L-Methionine S-oxide; 4-Hydroxybenzoate; Sulfate; D-Glucose; Putrescine; Enterobactin; ocdca; L-Methionine; Folate; PAN; L-Isoleucine; Phosphonate; L-Histidine; Riboflavin; L-Aspartate; Arsenate; L-Threonine; L-Serine; L-Lysine; Cbl; Nitrite; Glycine; Ca2+; L-Glutamate; Cu2+; Phosphate; L-Asparagine; L-Tyrosine.

Boundary reactions, cytosol, leaves the system: Biomass.